1759399.3 (emmamglass/PATHGENN): Fructose and mannose metabolism
Organism: Streptococcus sp. A12
8 reactions and 18 genes.
The model file names no subsystems; reactions are grouped by the subsystem or pathway that their identifiers have in BiGG, VMH, KEGG or MetaCyc, so a group may be only a fragment of its pathway.
Identifiers like stra:ATM98_02760 are KEGG genes, often of other species, which seem to stand in for this genome's matching genes.

- D-Fructose + Protein N-pros-phosphohistidine <=> D-fructose-1-phosphate + Protein histidine in the cytosol. Protein-N(pai)-phosphohistidine:sugar N(pai)-phosphotransferase (EC 2.7.1.69), encoded by stra:ATM98_02760 or ssa:SSA_0222.
- D-fructose-1-phosphate <=> D-Glyceraldehyde + Glycerone-phosphate in the cytosol. D-Fructose 1-phosphate D-glyceraldehyde-3-phosphate-lyase (EC 4.1.2.13), encoded by stra:ATM98_08420.
- ATP + D-fructose-1-phosphate <=> ADP + H+ + D-fructose-1,6-bisphosphate in the cytosol. Fructose-1-Phosphate Kinase (EC 2.7.1.56), encoded by stra:ATM98_02765.
- beta-D-Mannose + Protein N-pros-phosphohistidine <=> D-mannose-6-phosphate + Protein histidine in the cytosol. Protein-N(pai)-phosphohistidine:sugar N(pai)-phosphotransferase (EC 2.7.1.69), encoded by stra:ATM98_07240 or lpq:AF91_15385 or stra:ATM98_08070 or stra:ATM98_08865 or slq:M495_21515 or stra:ATM98_08860 or stra:ATM98_07250 or stra:ATM98_07245 or stra:ATM98_08855 or srq:SR187_2200.
- D-mannose-6-phosphate <=> 6-O-phosphonato-beta-D-fructofuranose in the cytosol. D-mannose-6-phosphate aldose-ketose-isomerase (EC 5.3.1.8), encoded by stra:ATM98_05080.
- ATP + D-Fructose <=> ADP + H+ + 6-O-phosphonato-beta-D-fructofuranose in the cytosol. ATP:D-fructose 6-phosphotransferase (EC 2.7.1.1, 2.7.1.4), encoded by stra:ATM98_05100.
- D-Mannitol + Protein N-pros-phosphohistidine <=> 1-O-phosphonato-D-mannitol + Protein histidine in the cytosol. Protein-N(pai)-phosphohistidine:sugar N(pai)-phosphotransferase (EC 2.7.1.69), encoded by dat:HRM2_08670.
- D-Mannose1-phosphate + GTP => PPi + GDP-mannose in the cytosol. Mannose-1-Phosphate Guanylyltransferase (EC 2.7.7.13), encoded by ful:C4N20_04100.